Nitrogen metabolism in Staphylococcus aureus (strain MRSA252)
Subsystem of Path2Models BMID000000141555, a genome-scale metabolic model of Staphylococcus aureus (strain MRSA252). It holds 21 reactions and 14 genes.
The model assigns no subsystems; reactions are grouped by the KEGG pathway of their KEGG reaction, so a group may be only a fragment of its pathway. Arrows are two-way because the pipeline did not curate directions.

- H(+) + L-glutamine zwitterion + ADP + phosphate <-> NH4(+) + ATP + L-glutamate in the intracellular. L-Glutamate:ammonia ligase (ADP-forming) (EC 6.3.1.2), encoded by SAR1284.
- H(+) + 2-oxoglutarate + L-glutamine zwitterion + NADPH <-> NADP(+) + 2 L-glutamate in the intracellular. L-Glutamate:NADP+ oxidoreductase (transaminating) (EC 1.4.1.13), encoded by SAR0471 or SAR0472 or SAR0920.
- H(+) + NADH(2-) + 2-oxoglutarate + L-glutamine zwitterion <-> NAD(+) + 2 L-glutamate in the intracellular. L-glutamate:NAD+ oxidoreductase (transaminating) (EC 1.4.1.14), encoded by SAR0471 or SAR0472 or SAR0920.
- H2O + NAD(+) + L-glutamate <-> H(+) + NADH(2-) + NH4(+) + 2-oxoglutarate in the intracellular. L-glutamate:NAD+ oxidoreductase (deaminating) (EC 1.4.1.2, 1.4.1.3, 1.4.1.4), encoded by SAR0920 or SAR0471 or SAR0472.
- H2O + NADP(+) + L-glutamate <-> H(+) + NH4(+) + 2-oxoglutarate + NADPH in the intracellular. L-Glutamate:NADP+ oxidoreductase (deaminating) (EC 1.4.1.13, 1.4.1.2, 1.4.1.3, 1.4.1.4), encoded by SAR0471 or SAR0472 or SAR0920.
- 5 H(+) + 3 NADH(2-) + nitrite <-> NH4(+) + 2 H2O + 3 NAD(+) in the intracellular. NIRBD-RXN.c (EC 1.6.6.-, 1.7.1.4), encoded by SAR2488 or SAR2489.
- H(+) + NADH(2-) + nitrate <-> nitrite + H2O + NAD(+) in the intracellular. nitrite:NAD+ oxidoreductase (EC 1.17.3.2, 1.7.1.1, 1.7.1.2), encoded by SAR2483 or SAR2484 or SAR2485 or SAR2486.
- H2O + dinitrogen oxide + NAD(+) <-> H(+) + NADH(2-) + 2 nitric oxide in the intracellular. nitrous-oxide:NAD+ oxidoreductase (EC 1.7.1.14, 1.7.2.5, 1.7.99.7), encoded by SAR0261.
- H2O + 2 ferricytochrome c + dinitrogen oxide <-> 2 H(+) + 2 nitric oxide + 2 ferrocytochrome c in the intracellular. nitrous-oxide:ferricytochrome-c oxidoreductase (EC 1.7.2.5), encoded by SAR0261.
- 6 H(+) + nitrite + 6 ferrocytochrome c <-> NH4(+) + 2 H2O + 6 ferricytochrome c in the intracellular. ammonia:ferricytochrome-c oxidoreductase (EC 1.7.2.2), encoded by SAR2488 or SAR2489.
- 5 H(+) + nitrite + 3 NADPH <-> NH4(+) + 2 H2O + 3 NADP(+) in the intracellular. Nitrite reductase (NAD(P)H) (EC 1.7.1.4), encoded by SAR2488 or SAR2489.
- H(+) + nitrate + NADPH <-> nitrite + H2O + NADP(+) in the intracellular. nitrite:NADP+ oxidoreductase (EC 1.7.1.1, 1.7.1.2, 1.7.1.3), encoded by SAR2483 or SAR2484 or SAR2485 or SAR2486.
- H2O + NADP(+) + dinitrogen oxide <-> H(+) + 2 nitric oxide + NADPH in the intracellular. nitrous-oxide:NADP+ oxidoreductase (EC 1.7.1.14, 1.7.2.5), encoded by SAR0261.
- dinitrogen oxide + dinitrogen <-> hydrogen azide + nitric oxide in the intracellular. R09808 (EC 1.7.1.14), encoded by SAR0261.
- H2O + dinitrogen oxide <-> NH4(+) + nitric oxide in the intracellular. R09809 (EC 1.7.1.14), encoded by SAR0261.
- 3 H(+) + carbamoyl phosphate(2-) + 2 ADP + phosphate <-> CO(2) + NH4(+) + H2O + 2 ATP in the intracellular. Carbon-dioxide:ammonia ligase (ADP-forming,carbamate-phosphorylating) (EC 6.3.4.16), encoded by SAR1143 or SAR2711.
- 7 H(+) + nitrite + 6 reduced ferredoxin <-> NH4(+) + 6 oxidized ferredoxin + 2 H2O in the intracellular. Ammonia:ferredoxin oxidoreductase (EC 1.7.7.1), encoded by SAR2488 or SAR2489.
- nitrite + 2 oxidized ferredoxin + H2O <-> 2 reduced ferredoxin + nitrate in the intracellular. nitrite:ferredoxin oxidoreductase (EC 1.7.7.2), encoded by SAR2483 or SAR2484 or SAR2485 or SAR2486.
- nitrite + H2O + an oxidized electron acceptor <-> nitrate + AH2 in the intracellular. nitrite:acceptor oxidoreductase (EC 1.7.99.4), encoded by SAR2483 or SAR2484 or SAR2485 or SAR2486.
- H(+) + nitrite + H2O + flavin mononucleotide + acetaldehyde <-> FMNH2 + nitroethane + dioxygen in the intracellular. ethylnitronate:oxygen 2-oxidoreductase (nitrite-forming) (EC 1.13.12.16), encoded by SAR0883.
- ATP + carbamate <-> carbamoyl phosphate(2-) + ADP in the intracellular. ATP:carbamate phosphotransferase (EC 2.7.2.2, 6.3.4.16), encoded by SAR1143 or SAR2711.

Genes: SAR0471, SAR0472, SAR0920, SAR1284, SAR2483, SAR2484, SAR2485, SAR2486, SAR0883, SAR2488, SAR2489, SAR1143, SAR2711, SAR0261